Lactobacillus delbrueckii subsp. delbrueckii strain KCTC 13731 (Tjmoutinho/Lactobacillus), a genome-scale metabolic model of Lactobacillus delbrueckii subsp. delbrueckii: subsystems with one or two reactions
The model file names no subsystems; reactions are grouped by the subsystem or pathway that their identifiers have in BiGG, VMH, KEGG or MetaCyc, so a group may be only a fragment of its pathway.

1. trans-2-Methyl-5-isopropylhexa-2,5-dienal dehydrogenase, EC 1.2.1.-
   H2O + NAD + trans-2-Methyl-5-isopropylhexa-2,5-dienal ⇌ NADH + 2 H+ + trans-2-Methyl-5-isopropylhexa-2,5-dienoic acid  (cytosol)
   Genes: 83684_._5_._peg_._1169
2. cis-2-Methyl-5-isopropylhexa-2,5-dienal dehydrogenase, EC 1.2.1.-
   H2O + NAD + cis-2-Methyl-5-isopropylhexa-2,5-dienal ⇌ NADH + 2 H+ + cis-2-Methyl-5-isopropylhexa-2,5-dienoic acid  (cytosol)
   Genes: 83684_._5_._peg_._1169
Subsystem: Limonene and pinene degradation

1. S-ribosylhomocysteine lyase, EC 4.4.1.21
   S-Ribosylhomocysteine → Homocysteine + 4-5-dihydroxy-2-3-pentanedione  (cytosol)
   Genes: 83684_._5_._peg_._78
Subsystem: S-adenosyl-L-methionine cycle I

1. ATP:D-fructose-6-phosphate 1-phosphotransferase, EC 2.7.1.11
   ATP + D-fructose-6-phosphate ⇌ ADP + H+ + D-fructose-1,6-bisphosphate  (cytosol)
   Genes: (83684_._5_._peg_._1552 or 83684_._5_._peg_._755) or (83684_._5_._peg_._1920 or 83684_._5_._peg_._1921)
2. D-fructose-1,6-bisphosphate D-glyceraldehyde-3-phosphate-lyase (glycerone-phosphate-forming), EC 4.1.2.13
   D-fructose-1,6-bisphosphate ⇌ Glycerone-phosphate + Glyceraldehyde3-phosphate  (cytosol)
   Genes: 83684_._5_._peg_._1360
Subsystem: Methane metabolism

1. Spermidine:putrescine 4-aminobutyltransferase (propane-1,3-diamine-forming), EC 2.5.1.44, 2.5.1.45
   Putrescine + Spermidine ⇌ 1,3-Propanediamine + Homospermidine  (cytosol)
   Genes: 83684_._5_._peg_._1241
Subsystem: homospermidine biosynthesis

1. diphosphate phosphohydrolase, EC 3.6.1.1
   H2O + PPi → 2 Phosphate + H+  (cytosol)
   Genes: 83684_._5_._peg_._875
Subsystem: (aminomethyl)phosphonate degradation

1. Putrescine:putrescine 4-aminobutyltransferase (ammonia-forming), EC 2.5.1.44
   2 Putrescine ⇌ NH3 + Homospermidine  (cytosol)
   Genes: 83684_._5_._peg_._1241
Subsystem: Tropane, piperidine and pyridine alkaloid biosynthesis

1. N-Acetyl-beta-alanine amidohydrolase, EC 3.5.1.21
   H2O + N-Acetyl-beta-alanine ⇌ Acetate + beta-Alanine  (cytosol)
   Genes: 83684_._5_._peg_._177
2. beta-alanyl-CoA ammonia-lyase (acryloyl-CoA-forming), EC 4.3.1.6
   beta-Alanyl-CoA ⇌ NH3 + Acrylyl-CoA  (cytosol)
   Genes: 83684_._5_._peg_._782
Subsystem: beta-Alanine metabolism

1. CTP:ethanolamine-phosphate cytidylyltransferase, EC 2.7.7.14
   CTP + Ciliatine ⇌ PPi + H+ + CMPciliatine  (cytosol)
   Genes: 83684_._5_._peg_._1307
Subsystem: Phosphonate and phosphinate metabolism

1. galactarate hydro-lyase (5-dehydro-4-deoxy-D-glucarate-forming), EC 4.2.1.42
   D-Mucic acid → H2O + 5-Dehydro-4-deoxy-D-glucarate  (cytosol)
   Genes: 83684_._5_._peg_._1698
2. rxn07493, EC 2.7.7.-, 2.7.7.69
   Phosphate + H+ + GDP-L-galactose ⇌ GDP + L-Galactose 1-phosphate  (cytosol)
   Genes: 83684_._5_._peg_._1101
Subsystem: Ascorbate and aldarate metabolism

1. ATP:acetate phosphotransferase, EC 2.7.2.1, 2.7.2.15
   ATP + Acetate ⇌ ADP + Acetylphosphate  (cytosol)
   Genes: 83684_._5_._peg_._611
2. acetyl-CoA:phosphate acetyltransferase, EC 2.3.1.8
   Phosphate + Acetyl-CoA ⇌ CoA + Acetylphosphate  (cytosol)
   Genes: 83684_._5_._peg_._572
Subsystem: Taurine and hypotaurine metabolism

1. N-(D-1-carboxyethyl)-beta-alanine:NAD+ oxidoreductase (beta-alanine-forming), EC 1.5.1.26
   H2O + NAD + beta-Alanopine ⇌ NADH + Pyruvate + H+ + beta-Alanine  (cytosol)
   Genes: 83684_._5_._peg_._719
Subsystem: pyruvate fermentation to opines

1. acetaldehyde:NAD+ oxidoreductase (CoA-acetylating), EC 1.2.1.10
   NAD + CoA + Acetaldehyde ⇌ NADH + Acetyl-CoA + H+  (cytosol)
   Genes: 83684_._5_._peg_._1488 or 83684_._5_._peg_._842
2. L-phenylalanine carboxy-lyase (phenylethylamine-forming), EC 4.1.1.28, 4.1.1.53
   L-Phenylalanine + H+ → CO2 + Phenethylamine  (cytosol)
   Genes: 83684_._5_._peg_._434
Subsystem: Phenylalanine metabolism

1. Acetyl-CoA:acetyl-CoA C-acetyltransferase, EC 2.3.1.9
   2 Acetyl-CoA ⇌ CoA + Acetoacetyl-CoA  (cytosol)
   Genes: 83684_._5_._peg_._811 or 83684_._5_._peg_._811
2. primary_alcohol:NAD+ oxidoreductase, EC 1.1.1.1, 1.1.1.71
   NAD + 1-Alcohol ⇌ NADH + H+ + RCHO  (cytosol)
   Genes: 83684_._5_._peg_._1488 or 83684_._5_._peg_._842 or 83684_._5_._peg_._929
Subsystem: Fatty Acid Degradation

1. L-Citrulline N5-carbamoyldihydrolase, EC 3.5.1.20
   H2O + 2 H+ + Citrulline ⇌ CO2 + NH3 + Ornithine  (cytosol)
   Genes: 83684_._5_._peg_._858
Subsystem: L-proline biosynthesis II (from arginine)

1. UDP-N-acetyl-D-mannosamine:N-acetyl-beta-D-glucosaminyldiphosphoundecaprenol beta-1,4-N-acetylmannosaminyltransferase, EC 2.4.1.187
   UDP-N-acetyl-D-mannosamine + Undecaprenyl diphospho N-acetyl-glucosamine ⇌ UDP + N-Acetyl-beta-D-mannosaminyl-1,4-N-acetyl-D- glucosaminyldiphosphoundecaprenol  (cytosol)
   Genes: 83684_._5_._peg_._391
Subsystem: poly(ribitol phosphate) wall teichoic acid biosynthesis I (B. subtilis)

1. rxn07312, EC 2.1.1.41
   S-Adenosyl-L-methionine + Cycloartenol ⇌ S-Adenosyl-homocysteine + H+ + 24-Methylenecycloartanol  (cytosol)
   Genes: 83684_._5_._peg_._718
2. S-Adenosyl-L-methionine:zymosterol C-methyltransferase, EC 2.1.1.41
   S-Adenosyl-L-methionine + Zymosterol ⇌ S-Adenosyl-homocysteine + H+ + Fecosterol  (cytosol)
   Genes: 83684_._5_._peg_._718
Subsystem: Steroid biosynthesis

1. Sphingomyelin cholinephosphohydrolase, EC 3.1.4.12
   H2O + Sphingomyelin ⇌ H+ + Ceramide + Phosphocholine  (cytosol)
   Genes: 83684_._5_._peg_._746
Subsystem: Sphingolipid metabolism

1. sucrose:sucrose 1'-beta-D-fructosyltransferase, EC 2.4.1.99
   2 Sucrose ⇌ D-Glucose + 1F-beta-D-Fructosylsucrose  (cytosol)
   Genes: 83684_._5_._peg_._267
Subsystem: fructan biosynthesis

1. glycerol transport in/out via diffusion reversible
   Glycerol [cytosol] ⇌ Glycerol [extracellular]
   Genes: 83684_._5_._peg_._1701 or 83684_._5_._peg_._1705 or 83684_._5_._peg_._49
Subsystem: glycerol degradation I

1. ATP:3'-dephospho-CoA 5-triphosphoribosyltransferase, EC 2.4.2.52, 2.7.8.25
   ATP + Dephospho-CoA ⇌ Adenine + 2'-(5''-triphosphoribosyl)-3'-dephospho-CoA  (cytosol)
   Genes: 83684_._5_._peg_._627
Subsystem: citrate lyase activation

1. ATP:1D-myo-inositol-1,3,4,6-tetrakisphosphate 5-phosphotransferase, EC 2.7.1.140
   ATP + Inositol 1,3,4,6-tetrakisphosphate ⇌ ADP + Inositol 1,3,4,5,6-pentakisphosphate  (cytosol)
   Genes: 83684_._5_._peg_._1526 or 83684_._5_._peg_._1527
Subsystem: Inositol phosphate metabolism

1. rxn03762, EC 2.5.1.66
   L-Arginine + Glyceraldehyde3-phosphate ⇌ Phosphate + H+ + L-N2-(2-Carboxyethyl)arginine  (cytosol)
   Genes: 83684_._5_._peg_._300
Subsystem: Clavulanic acid biosynthesis

1. ATP:riboflavin 5'-phosphotransferase, EC 2.7.1.26
   ATP + Riboflavin ⇌ ADP + FMN + H+  (cytosol)
   Genes: 83684_._5_._peg_._1137 and 83684_._5_._peg_._1137
2. ATP:FMN adenylyltransferase, EC 2.7.7.2
   ATP + FMN → PPi + FAD  (cytosol)
   Genes: 83684_._5_._peg_._1137 and 83684_._5_._peg_._1137
Subsystem: Riboflavin metabolism

1. Sedoheptulose 1,7-bisphosphate D-glyceraldehyde-3-phosphate-lyase, EC 4.1.2.-, 4.1.2.13
   Sedoheptulose 1,7-bisphosphate ⇌ Glycerone-phosphate + D-Erythrose4-phosphate  (cytosol)
   Genes: 83684_._5_._peg_._1360
2. D-fructose-6-phosphate D-erythrose-4-phosphate-lyase (adding phosphate; acetyl-phosphate-forming), EC 4.1.2.22
   Phosphate + D-fructose-6-phosphate → H2O + Acetylphosphate + D-Erythrose4-phosphate  (cytosol)
   Genes: 83684_._5_._peg_._469
Subsystem: Carbon fixation in photosynthetic organisms

1. acetyl-CoA:acetoacetyl-CoA C-acetyltransferase (thioester-hydrolysing, carboxymethyl-forming), EC 2.3.3.10, 4.1.3.5
   H2O + Acetyl-CoA + Acetoacetyl-CoA → CoA + H+ + HMG-CoA  (cytosol)
   Genes: 83684_._5_._peg_._813
Subsystem: Synthesis and degradation of ketone bodies

1. rxn07261, EC 2.7.8.1
   CMP + 2 H+ + Plasmenylethanolamine ⇌ CDPethanolamine + 1-Alkenyl-2-acylglycerol  (cytosol)
   Genes: 83684_._5_._peg_._667
2. CDPethanolamine:1-alkyl-2-acylglycerol ethanolaminephosphotransferase, EC 2.7.8.1
   CDPethanolamine + 1-Alkyl-2-acylglycerol ⇌ CMP + 2 H+ + 1-Alkyl-2-acylglycerophosphoethanolamine  (cytosol)
   Genes: 83684_._5_._peg_._667
Subsystem: Ether lipid metabolism

1. UDP galactose:undecaprenyl-phosphate galactose phosphotransferase, EC 2.7.8.6
   UDP-galactose + Undecaprenylphosphate ⇌ UMP + alpha-D-Galactosyl-diphosphoundecaprenol  (cytosol)
   Genes: 83684_._5_._peg_._1745
Subsystem: succinoglycan biosynthesis

1. rxn03921, EC 1.2.1.-
   H2O + NAD + 1-Hydroxy-2-naphthaldehyde ⇌ NADH + 2 H+ + 1-Hydroxy-2-naphthoate  (cytosol)
   Genes: 83684_._5_._peg_._1169
2. 2-formylbenzoate:NAD+ oxidoreductase, EC 1.2.1.78
   H2O + NAD + o-Formylbenzoic acid ⇌ NADH + 2 H+ + Phthalate  (cytosol)
   Genes: 83684_._5_._peg_._1169
Subsystem: Polycyclic aromatic hydrocarbon degradation

1. 6-Amino-2-oxohexanoate cyclation
   2-Oxo-6-aminocaproate → H2O + H+ + delta1-Piperideine-2-carboxylate  (cytosol)
2. N2-(D-1-carboxylethyl)-L-lysine:NADP+ oxidoreductase (L-lysine-forming), EC 1.5.1.16
   H2O + NADP + Lysopine ⇌ NADPH + Pyruvate + L-Lysine + H+  (cytosol)
   Genes: 83684_._5_._peg_._750
Subsystem: Lysine degradation

1. (R)-Acetoin racemase, EC 5.1.2.4
   ACTN ⇌ (S)-Acetoin  (cytosol)
   Genes: 83684_._5_._peg_._465
Subsystem: Butanoate metabolism

1. Farnesyl diphosphate:Isopentenyl diphosphate farnesyl cistransferase, EC 2.5.1.-
   Isopentenyldiphosphate + Farnesyldiphosphate → PPi + H+ + trans,trans,cis-Geranylgeranyl diphosphate  (cytosol)
   Genes: 83684_._5_._peg_._1162
Subsystem: rubber biosynthesis

1. nitrite:NADP+ oxidoreductase, EC 1.7.1.2, 1.7.1.3
   H2O + NADP + Nitrite ⇌ NADPH + H+ + Nitrate  (cytosol)
   Genes: 83684_._5_._peg_._242
Subsystem: Nitrogen metabolism

1. dimethylallyl-diphosphate:leachianone-G 2''-dimethylallyltransferase, EC 2.5.1.71
   DMAPP + Leachianone G ⇌ PPi + H+ + Sophoraflavanone G  (cytosol)
   Genes: 83684_._5_._peg_._1286
Subsystem: sophoraflavanone G biosynthesis

1. Phosphoenolpyruvate:glycerone phosphotransferase, EC 2.7.1.121
   Phosphoenolpyruvate + Glycerone ⇌ Pyruvate + Glycerone-phosphate  (cytosol)
   Genes: 83684_._5_._peg_._1702 or 83684_._5_._peg_._1702 or 83684_._5_._peg_._1703 or 83684_._5_._peg_._1704
Subsystem: glycerol degradation V

1. rxn11040, EC 1.1.1.343, 1.1.1.44
   NAD + 6-Phospho-D-gluconate ⇌ NADH + CO2 + D-Ribulose5-phosphate  (cytosol)
   Genes: 83684_._5_._peg_._1941
Subsystem: heterolactic fermentation

1. F(1)-ATPase, EC 3.6.3.14, 7.1.2.2
   ADP [cytosol] + Phosphate [cytosol] + 4 H+ [extracellular] ⇌ H2O [cytosol] + ATP [cytosol] + 3 H+ [cytosol]
   Genes: 83684_._5_._peg_._631 and 83684_._5_._peg_._632 and 83684_._5_._peg_._633 and 83684_._5_._peg_._634 and 83684_._5_._peg_._635
Subsystem: ATP biosynthesis

1. alanine racemase, EC 5.1.1.1
   L-Alanine ⇌ D-Alanine  (cytosol)
   Genes: 83684_._5_._peg_._305 or 83684_._5_._peg_._1793
2. D-AlanineD-Alanine ligase (ADP-forming), EC 6.3.2.4
   ATP + 2 D-Alanine → ADP + Phosphate + H+ + Ala-Ala  (cytosol)
Subsystem: D-Alanine metabolism

1. (S)-malate hydro-lyase (fumarate-forming), EC 4.2.1.2
   L-Malate ⇌ H2O + Fumarate  (cytosol)
   Genes: 83684_._5_._peg_._1833
Subsystem: Citrate cycle (TCA cycle)

1. CTP:3-deoxy-D-manno-octulosonate cytidylyltransferase, EC 2.7.7.38
   CTP + KDO → PPi + H+ + CMP-KDO  (cytosol)
   Genes: 83684_._5_._peg_._1161
Subsystem: Lipopolysaccharide biosynthesis

1. D-lactate dehydrogenase, EC 1.1.-.-, 1.1.2.4, 1.1.5.-
   D-Lactate + Ubiquinone-8 → Pyruvate + Ubiquinol-8  (cytosol)
   Genes: 83684_._5_._peg_._1766 or 83684_._5_._peg_._716 or 83684_._5_._peg_._73 or 83684_._5_._peg_._889
Subsystem: superpathway of methylglyoxal degradation

1. 2'-hydroxybiphenyl-2-sulfinate sulfohydrolase, EC 3.13.1.3
   H2O + 2'-Hydroxybiphenyl-2-sulfinate ⇌ Sulfite + 2-Biphenylol  (cytosol)
   Genes: 83684_._5_._peg_._166
Subsystem: dibenzothiophene desulfurization

1. violaxanthin-neoxanthin isomerase (epoxide-opening), EC 5.3.99.9
   Violaxanthin ⇌ Neoxanthin  (cytosol)
   Genes: 83684_._5_._peg_._1508 or 83684_._5_._peg_._1647 or 83684_._5_._peg_._213
2. violaxanthin-neoxanthin isomerase (epoxide-opening), EC 5.3.99.9
   9'-cis-Neoxanthin ⇌ 9-cis-Violaxanthin  (cytosol)
   Genes: 83684_._5_._peg_._1508 or 83684_._5_._peg_._1647 or 83684_._5_._peg_._213
Subsystem: Carotenoid biosynthesis

1. (Z)-phenylacetaldehyde-oxime hydro-lyase, EC 4.99.1.7
   (Z)-Phenylacetaldehyde oxime ⇌ H2O + Benzyl cyanide  (cytosol)
   Genes: 83684_._5_._peg_._305
Subsystem: Cyanoamino acid metabolism

1. Trichloroethanol:NAD+ oxidoreductase, EC 1.1.1.1
   NADH + H+ + Chloral hydrate ⇌ H2O + NAD + Trichloroethanol  (cytosol)
   Genes: 83684_._5_._peg_._1488 or 83684_._5_._peg_._842 or 83684_._5_._peg_._929
Subsystem: Metabolism of xenobiotics by cytochrome P450

1. CMP-N-acetylneuraminate:alpha-N-acetylneuraminyl-2,3-beta-D-galactoside alpha-2,8-N-acetylneuraminyltransferase, EC 2.4.99.8
   CMP-N-acetylneuraminate + GM3 ⇌ CMP + H+ + GD3  (cytosol)
   Genes: 83684_._5_._peg_._1230
Subsystem: Glycosphingolipid biosynthesis - ganglio series

1. S-methylmethionine homocysteine transmethylase, EC 2.1.1.10
   Homocysteine + S-Methyl-L-methionine ⇌ 2 L-Methionine + H+  (cytosol)
   Genes: 83684_._5_._peg_._259
Subsystem: L-methionine salvage from L-homocysteine

1. rxn02604, EC 3.2.1.119
   Mandelonitrile + Vicianose ⇌ H2O + (R)-Vicianin  (cytosol)
   Genes: 83684_._5_._peg_._1584
Subsystem: vicianin bioactivation

1. rxn04658, EC 1.2.1.-
   NADPH + H+ + N2-Acetyl-L-aminoadipyl-delta-phosphate → NADP + Phosphate + N2-Acetyl-L-aminoadipate semialdehyde  (cytosol)
   Genes: 83684_._5_._peg_._1169
Subsystem: L-lysine biosynthesis V

1. 5-fluorouridine monophosphate:diphosphate phospho-alpha-D-ribosyl-transferase, EC 2.4.2.10
   PRPP + 5-FU ⇌ PPi + 5-Fluorouridine monophosphate  (cytosol)
   Genes: 83684_._5_._peg_._1253
2. 5'-deoxy-5-fluorocytidine aminohydrolase, EC 3.5.4.5
   H2O + H+ + 5'-Deoxy-5-fluorocytidine ⇌ NH3 + Doxifluridine  (cytosol)
   Genes: 83684_._5_._peg_._1233
Subsystem: Drug metabolism - other enzymes

1. methyloxaloacetate carboxy-lyase (2-oxobutanoate-forming), EC 4.1.1.3
   CO2 + 2-Oxobutyrate ⇌ H+ + Methyloxaloacetate  (cytosol)
   Genes: 83684_._5_._peg_._878
Subsystem: C5-Branched dibasic acid metabolism

1. ATP:Sedoheptulose 7-phosphate 1-phosphotransferase, EC 2.7.1.11
   ATP + Sedoheptulose7-phosphate ⇌ ADP + H+ + Sedoheptulose 1,7-bisphosphate  (cytosol)
   Genes: (83684_._5_._peg_._1552 or 83684_._5_._peg_._755) or (83684_._5_._peg_._1920 or 83684_._5_._peg_._1921)
Subsystem: sedoheptulose bisphosphate bypass

1. D-glucose-6-phosphate:NADP+ 1-oxidoreductase, EC 1.1.1.363, 1.1.1.49
   NADP + D-glucose-6-phosphate ⇌ NADPH + H+ + 6-phospho-D-glucono-1-5-lactone  (cytosol)
   Genes: 83684_._5_._peg_._1401
Subsystem: pentose phosphate pathway (oxidative branch) I

1. S-adenosyl-L-methionine:S-adenosyl-L-methionine 3-amino-3-carboxypropyltransferase, EC 2.5.1.43
   3 S-Adenosyl-L-methionine ⇌ 4 H+ + 3 5-Methylthioadenosine + Nicotianamine  (cytosol)
   Genes: 83684_._5_._peg_._1272
Subsystem: 2'-deoxymugineic acid phytosiderophore biosynthesis

1. 1,4-dihydroxy-2-naphthoate octaprenyltransferase, EC 2.5.1.74
   1-4-Dihydroxy-2-naphthoate + Farnesylfarnesylgeraniol → CO2 + PPi + 2-Demethylmenaquinol 8  (cytosol)
Subsystem: superpathway of chorismate metabolism

1. S-adenosyl-L-methionine:N,N-dimethylglycine N-methyltransferase, EC 2.1.1.-, 2.1.1.157, 2.1.1.161
   S-Adenosyl-homocysteine + H+ + BET → S-Adenosyl-L-methionine + Dimethylglycine  (cytosol)
2. S-adenosyl-L-methionine:sarcosine N-methyltransferase, EC 2.1.1.-, 2.1.1.156, 2.1.1.157
   S-Adenosyl-homocysteine + H+ + Dimethylglycine → S-Adenosyl-L-methionine + Sarcosine  (cytosol)
Subsystem: glycine betaine biosynthesis IV (from glycine)

1. (S)-3-methyl-2-oxopentanoate:NAD+ 2-oxidoreductase (CoA-methylbutanoylating), EC 1.2.1.-, 1.2.1.25
   NAD + CoA + 3MOP → NADH + CO2 + 2-Methylbutyryl-CoA  (cytosol)
Subsystem: L-isoleucine degradation I

1. UDP-N-acetyl-D-glucosamine:undecaprenyl-phosphate N-acetyl-D-glucosamine phosphotransferase, EC 2.7.8.33
   UDP-N-acetylglucosamine + Undecaprenylphosphate → UMP + Undecaprenyl diphospho N-acetyl-glucosamine  (cytosol)
Subsystem: enterobacterial common antigen biosynthesis

1. 4-methyl-2-oxopentanoate:NAD+ oxidoreductase (CoA-mehtylpropanoylating), EC 1.2.1.25
   NAD + CoA + 4MOP → NADH + CO2 + Isovaleryl-CoA  (cytosol)
Subsystem: L-leucine degradation I